One subsystem of iYL1228 (lolmomarchal/BMI_206_project), a genome-scale metabolic model of Klebsiella pneumoniae subsp. pneumoniae MGH 78578: 21 reactions and 21 genes.

reaction | equation | compartment | EC | gene rule | PMID
homoserine O-succinyltransferase | L-Homoserine + Succinyl-CoA → CoA + O-Succinyl-L-homoserine | cytoplasm | - | KPN_04394 | -
O-succinylhomoserine lyase (L-cysteine) | L-Cysteine + O-Succinyl-L-homoserine → L-Cystathionine + H+ + Succinate | cytoplasm | - | KPN_04233 | -
cystathionine g-lyase | L-Cystathionine + H2O → 2-Oxobutanoate + L-Cysteine + Ammonium | cytoplasm | - | KPN_03410 | -
cystathionine b-lyase | L-Cystathionine + H2O → L-Homocysteine + Ammonium + Pyruvate | cytoplasm | - | KPN_01511 or KPN_03428 | -
adenosylhomocysteinase | S-Adenosyl-L-homocysteine + H2O ⇌ Adenosine + L-Homocysteine | cytoplasm | - | KPN_02462 | -
homocysteine S-methyltransferase | S-Adenosyl-L-methionine + L-Homocysteine → S-Adenosyl-L-homocysteine + H+ + L-Methionine | cytoplasm | - | KPN_00310 | -
S-adenosylhomocysteine nucleosidase | S-Adenosyl-L-homocysteine + H2O → Adenine + S-Ribosyl-L-homocysteine | cytoplasm | - | KPN_00175 | -
S-ribosylhomocysteine cleavage enzyme | S-Ribosyl-L-homocysteine → 4,5-dihydroxy-2,3-pentanedione + L-Homocysteine | cytoplasm | - | KPN_03018 | -
Homocysteine Methyltransferase | L-Homocysteine + S-Methyl-L-methionine → H+ + 2 L-Methionine | cytoplasm | - | KPN_00310 | -
methionine adenosyltransferase | ATP + H2O + L-Methionine → S-Adenosyl-L-methionine + Phosphate + Diphosphate | cytoplasm | - | KPN_03375 | -
methionine synthase | 5-Methyltetrahydrofolate + L-Homocysteine → H+ + L-Methionine + 5,6,7,8-Tetrahydrofolate | cytoplasm | - | KPN_04325 or KPN_04399 | -
L-methionine-S-oxide reductase | L-Methionine Sulfoxide + Reduced thioredoxin → H2O + L-Methionine + Oxidized thioredoxin | cytoplasm | - | (KPN_04615 and KPN_04282) or (KPN_04615 and KPN_02905) | -
L-methionine-R-sulfoxide reductase | L-methionine-R-sulfoxide + Reduced thioredoxin → H2O + L-Methionine + Oxidized thioredoxin | cytoplasm | - | (KPN_01198 and KPN_02905) or (KPN_01198 and KPN_04282) | -
5-methylthioribose kinase | 5-Methylthio-D-ribose + ATP → 5-Methylthio-5-deoxy-D-ribose 1-phosphate + ADP + H+ | cytoplasm | - | KPN_00626 | -
5-methylthioribose-1-phosphate isomerase | 5-Methylthio-5-deoxy-D-ribose 1-phosphate ⇌ 5-Methylthio-5-deoxy-D-ribulose 1-phosphate | cytoplasm | - | KPN_00627 | -
5-Methylthio-5-deoxy-D-ribulose 1-phosphate dehydratase | 5-Methylthio-5-deoxy-D-ribulose 1-phosphate → 2,3-diketo-5-methylthio-1-phosphopentane + H2O | cytoplasm | - | - | -
acireductone synthase | 2,3-diketo-5-methylthio-1-phosphopentane → 2-Hydroxy-3-keto-5-methylthiopentenyl-1-phosphate | cytoplasm | - | - | -
E-1 enolase-phosphatase | H2O + 2-Hydroxy-3-keto-5-methylthiopentenyl-1-phosphate → 1,2-Dihydroxy-5-(methylthio)pent-1-en-3-one + Phosphate | cytoplasm | - | - | -
acireductone dioxygenase | 1,2-Dihydroxy-5-(methylthio)pent-1-en-3-one + O2 → iYL1228__4met2obut_DUP1 + Formate + H+ | cytoplasm | - | - | -
methionine transaminase | iYL1228__4met2obut_DUP1 + L-Glutamate → 2-Oxoglutarate + H+ + L-Methionine | cytoplasm | - | KPN_01365 or KPN_04441 | -
acireductone dioxygenase | 1,2-Dihydroxy-5-(methylthio)pent-1-en-3-one + O2 → Carbon monoxide + Formate + H+ + 3-methylthiopropionate | cytoplasm | - | KPN_00643 | -

Subsystem: Methionine Metabolism